One subsystem of 1307427.5 (emmamglass/Bacterial_Pathogens_GENRE_Database), a genome-scale metabolic model of Fusobacterium vincentii ChDC F8: 5 reactions and 3 genes.
The model file names no subsystems; reactions are grouped by the subsystem or pathway that their identifiers have in BiGG, VMH, KEGG or MetaCyc, so a group may be only a fragment of its pathway.
Identifiers like fnt:HMPREF0405_00322 are KEGG genes, often of other species, which seem to stand in for this genome's matching genes.

- PRPP + 6-Methylmercaptopurine <-> 6-Methylthioinosine-5'-monophosphate + PPi + H+ in the cytosol. 6-Methylthiopurine 5'-Monophosphate Ribonucleotide:Diphosphate Phospho-D-Ribosyltransferase (EC 2.4.2.8), encoded by fnt:HMPREF0405_00322.
- Mercaptopurine + PRPP <-> 6-Thioinosine 5'-monophosphate + PPi + H+ in the cytosol. 6-Thioinosine 5'-Monophosphate:Diphosphate Phospho-D-Ribosyltransferase (EC 2.4.2.8), encoded by fnt:HMPREF0405_00322.
- H2O + NAD + 6-Thioinosine 5'-monophosphate <-> 6-Thioxanthine 5'-monophosphate + NADH + H+ in the cytosol. 6-thioinosine 5'-monophosphate:NAD+ oxidoreductase (EC 1.1.1.205), encoded by fnt:HMPREF0405_02144.
- H2O + ATP + L-Glutamine + 6-Thioxanthine 5'-monophosphate <-> 6-Thioguanosine monophosphate + PPi + AMP + L-Glutamate + 3 H+ in the cytosol. 6-Thioxanthine 5'-Monophosphate:L-Glutamine Amido-Ligase (Amp-Forming) (EC 6.3.5.2), encoded by fnu:FN1444.
- Thioguanine + PRPP <-> 6-Thioguanosine monophosphate + PPi + H+ in the cytosol. 6-Thioguanosine Monophosphate:Diphosphate Phospho-D-Ribosyltransferase (EC 2.4.2.8), encoded by fnt:HMPREF0405_00322.

Genes: fnt:HMPREF0405_00322, fnt:HMPREF0405_02144, fnu:FN1444

Subsystem: Drug metabolism - other enzymes